Metabolic pathways - Chryseobacterium glaciei (part 5 of 6)
KEGG pathway chh01100
Organism: Chryseobacterium glaciei (Prokaryotes > Bacteria > Bacteroidota > Chryseobacterium)
Derived from the reference map by orthology, which does not show that the pathway is active here.

[Further reactions]
  L-Glutamate <=> L-Glutamine. L-Glutamine + H2O <=> L-Glutamate + Ammonia (R00256, EC 6.3.5.5). Catalysed by carbamoyl-phosphate synthase large subunit: A0O34_00800, A0O34_14055; carbamoyl-phosphate synthase small subunit: A0O34_00810.
  2-Oxoglutaramate <=> 2-Oxoglutarate. 2-Oxoglutaramate + H2O <=> 2-Oxoglutarate + Ammonia (R00269, EC 3.5.1.3). Catalysed by omega-amidase: A0O34_10040.
  L-Glutamate <=> D-Glutamate (R00260, EC 5.1.1.3). Catalysed by glutamate racemase: A0O34_05510.
  L-Glutamate <=> (S)-1-Pyrroline-5-carboxylate. (S)-1-Pyrroline-5-carboxylate + NAD+ + 2 H2O <=> L-Glutamate + NADH + H+ (R00707, EC 1.2.1.88). Catalysed by 1-pyrroline-5-carboxylate dehydrogenase: A0O34_15840.
  (4R)-4-Hydroxy-2-oxoglutarate <=> L-erythro-4-Hydroxyglutamate. L-erythro-4-Hydroxyglutamate + 2-Oxoglutarate <=> (4R)-4-Hydroxy-2-oxoglutarate + L-Glutamate (R05052, EC 2.6.1.1). Catalysed by aspartate aminotransferase: A0O34_13175, A0O34_18895, A0O34_20500.
  L-erythro-4-Hydroxyglutamate <=> L-1-Pyrroline-3-hydroxy-5-carboxylate. L-1-Pyrroline-3-hydroxy-5-carboxylate + NAD+ + 2 H2O <=> L-erythro-4-Hydroxyglutamate + NADH + H+ (R04444, EC 1.2.1.88). Catalysed by 1-pyrroline-5-carboxylate dehydrogenase: A0O34_15840.
  L-erythro-4-Hydroxyglutamate <=> L-1-Pyrroline-3-hydroxy-5-carboxylate. L-1-Pyrroline-3-hydroxy-5-carboxylate + NADP+ + 2 H2O <=> L-erythro-4-Hydroxyglutamate + NADPH + H+ (R04445, EC 1.2.1.88). Catalysed by 1-pyrroline-5-carboxylate dehydrogenase: A0O34_15840.
  L-erythro-4-Hydroxyglutamate <=> L-4-Hydroxyglutamate semialdehyde. L-erythro-4-Hydroxyglutamate + NADH + H+ <=> L-4-Hydroxyglutamate semialdehyde + NAD+ + H2O (R05051, EC 1.2.1.88). Catalysed by 1-pyrroline-5-carboxylate dehydrogenase: A0O34_15840.
  Glycine <=> L-2-Amino-3-oxobutanoic acid. Acetyl-CoA + Glycine <=> CoA + L-2-Amino-3-oxobutanoic acid (R00371, EC 2.3.1.29). Catalysed by glycine C-acetyltransferase: A0O34_01970, A0O34_18975, A0O34_20710.
  Glycine <=> L-Threonine. L-Threonine <=> Glycine + Acetaldehyde (R00751, EC 4.1.2.48). Catalysed by threonine aldolase: A0O34_19075.
  Pyruvate <=> (S)-Lactate. (S)-Lactate + 2 Ferricytochrome c <=> Pyruvate + 2 Ferrocytochrome c + 2 H+ (R00196, EC 1.1.2.3). Catalysed by L-lactate dehydrogenase (cytochrome): A0O34_16065.
  Acetate <=> Acetyl adenylate. ATP + Acetate <=> Diphosphate + Acetyl adenylate (R00316, EC 6.2.1.1). Catalysed by acetyl-CoA synthetase: A0O34_00910.
  Acetyl adenylate <=> Acetyl-CoA. Acetyl adenylate + CoA <=> AMP + Acetyl-CoA (R00236, EC 6.2.1.1). Catalysed by acetyl-CoA synthetase: A0O34_00910.
  Acetaldehyde <=> Acetate. Acetaldehyde + NAD+ + H2O <=> Acetate + NADH + H+ (R00710, EC 1.2.1.3). Catalysed by aldehyde dehydrogenase (NAD+): A0O34_15685, A0O34_18505.
  Acetaldehyde <=> Acetate. Acetaldehyde + NADP+ + H2O <=> Acetate + NADPH + H+ (R00711, EC 1.2.1.-). Catalysed by aldehyde dehydrogenase: A0O34_14860.
  alpha-D-Ribose 1,2-cyclic phosphate 5-phosphate <=> D-Ribose 1,5-bisphosphate. alpha-D-Ribose 1,2-cyclic phosphate 5-phosphate + H2O <=> D-Ribose 1,5-bisphosphate (R10205, EC 3.1.4.55). Catalysed by phosphoribosyl 1,2-cyclic phosphate phosphodiesterase: A0O34_02800.
  Pyruvate <=> Acetyl-CoA. Pyruvate + CoA + NAD+ <=> Acetyl-CoA + CO2 + NADH + H+ (R00209, EC 1.2.1.104). Catalysed by pyruvate dehydrogenase E1 component subunit alpha: A0O34_20150; pyruvate dehydrogenase E1 component subunit beta: A0O34_13525; dihydrolipoyl dehydrogenase: A0O34_00680, A0O34_16430, A0O34_18200; pyruvate dehydrogenase E2 component (dihydrolipoyllysine-residue acetyltransferase): A0O34_20145.
  Pyruvate <=> L-Cysteine. L-Cysteine + H2O <=> Hydrogen sulfide + Pyruvate + Ammonia (R00782, EC 4.4.1.1). Catalysed by cystathionine gamma-lyase: A0O34_14565.
  L-Cystine <=> Thiocysteine. L-Cystine + H2O <=> Pyruvate + Ammonia + Thiocysteine (R02408, EC 4.4.1.1). Catalysed by cystathionine gamma-lyase: A0O34_14565.
  L-Cysteate <=> 3-Sulfopyruvate. L-Cysteate + 2-Oxoglutarate <=> 3-Sulfopyruvate + L-Glutamate (R02433, EC 2.6.1.1). Catalysed by aspartate aminotransferase: A0O34_13175, A0O34_18895, A0O34_20500.
  D-Alanine <=> D-Alanyl-D-alanine. ATP + 2 D-Alanine <=> ADP + Orthophosphate + D-Alanyl-D-alanine (R01150, EC 6.3.2.4). Catalysed by D-alanine-D-alanine ligase: A0O34_05535.
  Pyruvate <=> Mercaptopyruvate. Mercaptopyruvate + Thioredoxin <=> Hydrogen sulfide + Pyruvate + Thioredoxin disulfide (R03105, EC 2.8.1.2). Catalysed by thiosulfate/3-mercaptopyruvate sulfurtransferase: A0O34_08820.
  Pyruvate <=> Acetate. Pyruvate + Ubiquinone + H2O <=> Acetate + Ubiquinol + CO2 (R03145, EC 1.2.5.1). Catalysed by pyruvate dehydrogenase (quinone): A0O34_10075.
  3-Sulfinylpyruvate <=> 3-Sulfino-L-alanine. 3-Sulfino-L-alanine + 2-Oxoglutarate <=> 3-Sulfinylpyruvate + L-Glutamate (R02619, EC 2.6.1.1). Catalysed by aspartate aminotransferase: A0O34_13175, A0O34_18895, A0O34_20500.
  L-Cysteine + [Enzyme]-cysteine <=> [Enzyme]-S-sulfanylcysteine. [Enzyme]-cysteine + L-Cysteine <=> [Enzyme]-S-sulfanylcysteine + L-Alanine (R07460, EC 2.8.1.7). Catalysed by cysteine desulfurase: A0O34_03090.
  Mercaptopyruvate <=> L-Cysteine. L-Cysteine + 2-Oxoglutarate <=> Mercaptopyruvate + Glutamate (R00896, EC 2.6.1.1). Catalysed by aspartate aminotransferase: A0O34_13175, A0O34_18895, A0O34_20500.
  Methylglyoxal <=> Hydroxyacetone. Methylglyoxal + NADPH + H+ <=> Hydroxyacetone + NADP+ (R02528, EC 1.1.1.-). Catalysed by NADP-dependent alcohol dehydrogenase: A0O34_01080.
  Phosphoenolpyruvate <=> Pyruvate. Nucleoside triphosphate + Pyruvate <=> NDP + Phosphoenolpyruvate (R02320, EC 2.7.1.40). Catalysed by pyruvate kinase: A0O34_11850.
  Oxaloacetate <=> L-Aspartate. L-Aspartate + H2O + Oxygen <=> Oxaloacetate + Ammonia + Hydrogen peroxide (R00357, EC 1.4.3.16). Catalysed by L-aspartate oxidase: A0O34_07955.
  Glyoxylate <=> Glycolate. Glycolate + NAD+ <=> Glyoxylate + NADH + H+ (R00717, EC 1.1.1.26). Catalysed by glyoxylate reductase: A0O34_17095.
  2-Oxoglutarate <=> Succinyl-CoA. 2-Oxoglutarate + CoA + NAD+ <=> Succinyl-CoA + CO2 + NADH + H+ (R08549, EC 1.2.1.105). Catalysed by 2-oxoglutarate dehydrogenase E1 component: A0O34_18470; dihydrolipoyl dehydrogenase: A0O34_00680, A0O34_16430, A0O34_18200; 2-oxoglutarate dehydrogenase E2 component (dihydrolipoamide succinyltransferase): A0O34_18475, A0O34_18555.
  2-Hydroxy-2,4-pentadienoate <=> 2-Hydroxy-6-oxonona-2,4-diene-1,9-dioate. 2-Hydroxy-2,4-pentadienoate + Succinate <=> 2-Hydroxy-6-oxonona-2,4-diene-1,9-dioate + H2O (R02603, EC 3.7.1.14). Catalysed by 2-hydroxy-6-oxonona-2,4-dienedioate hydrolase: A0O34_09780.
  (S)-Methylmalonate semialdehyde <=> Methylmalonate. (S)-Methylmalonate semialdehyde + NAD+ + H2O <=> Methylmalonate + NADH + H+ (R03869, EC 1.2.1.3). Catalysed by aldehyde dehydrogenase (NAD+): A0O34_15685, A0O34_18505.
  Phenylpyruvate <=> 2-Hydroxyphenylacetate. Phenylpyruvate + Oxygen <=> 2-Hydroxyphenylacetate + CO2 (R01372, EC 1.13.11.27). Catalysed by 4-hydroxyphenylpyruvate dioxygenase: A0O34_03815.
  L-Phenylalanine <=> 2-Phenylacetamide. L-Phenylalanine + Oxygen <=> 2-Phenylacetamide + CO2 (R00698, EC 1.11.1.21). Catalysed by catalase-peroxidase: A0O34_13265.
  Mandelonitrile <=> Prunasin. Prunasin + H2O <=> Mandelonitrile + D-Glucose (R02558, EC 3.2.1.21). Catalysed by beta-glucosidase: A0O34_16140, A0O34_16415, A0O34_16975, A0O34_19365, A0O34_19380, A0O34_20435.
  Prunasin <=> Amygdalin. Prunasin + D-Glucose <=> Amygdalin + H2O (R02985, EC 3.2.1.21). Catalysed by beta-glucosidase: A0O34_16140, A0O34_16415, A0O34_16975, A0O34_19365, A0O34_19380, A0O34_20435.
  Quercetin <=> Isoquercitrin. Isoquercitrin + H2O <=> Quercetin + beta-D-Glucose (R13065, EC 3.2.1.21). Catalysed by beta-glucosidase: A0O34_16140, A0O34_16415, A0O34_16975, A0O34_19365, A0O34_19380, A0O34_20435.
  4-Coumaryl alcohol <=> p-Hydroxyphenyl lignin (R04007, EC 1.11.1.21). Catalysed by catalase-peroxidase: A0O34_13265.
  Coniferyl alcohol <=> Guaiacyl lignin (R02596, EC 1.11.1.21). Catalysed by catalase-peroxidase: A0O34_13265.
  Sinapyl alcohol <=> Syringyl lignin (R03919, EC 1.11.1.21). Catalysed by catalase-peroxidase: A0O34_13265.
  Itaconate <=> Itaconyl-CoA. ATP + Itaconate + CoA <=> ADP + Orthophosphate + Itaconyl-CoA (R02404, EC 6.2.1.5). Catalysed by succinyl-CoA synthetase alpha subunit: A0O34_14160; succinyl-CoA synthetase beta subunit: sucC.
  GTP <=> Guanosine 3'-diphosphate 5'-triphosphate. ATP + GTP <=> AMP + Guanosine 3'-diphosphate 5'-triphosphate (R00429, EC 2.7.6.5). Catalysed by GTP diphosphokinase / guanosine-3',5'-bis(diphosphate) 3'-diphosphatase: A0O34_00920.
  Guanosine 3'-diphosphate 5'-triphosphate <=> Guanosine 3',5'-bis(diphosphate). Guanosine 3'-diphosphate 5'-triphosphate + H2O <=> Guanosine 3',5'-bis(diphosphate) + Orthophosphate (R03409, EC 3.6.1.11, 3.6.1.40). Catalysed by exopolyphosphatase / guanosine-5'-triphosphate,3'-diphosphate pyrophosphatase: A0O34_14330.
  Guanosine 3',5'-bis(diphosphate) <=> GDP. Guanosine 3',5'-bis(diphosphate) + H2O <=> GDP + Diphosphate (R00336, EC 3.1.7.2). Catalysed by GTP diphosphokinase / guanosine-3',5'-bis(diphosphate) 3'-diphosphatase: A0O34_00920; guanosine-3',5'-bis(diphosphate) 3'-pyrophosphohydrolase: A0O34_03500.
  GDP <=> GTP. GTP + Pyruvate <=> GDP + Phosphoenolpyruvate (R00430, EC 2.7.1.40). Catalysed by pyruvate kinase: A0O34_11850.
  Guanine <=> GMP. GMP + Diphosphate <=> Guanine + 5-Phospho-alpha-D-ribose 1-diphosphate (R01229, EC 2.4.2.8). Catalysed by hypoxanthine phosphoribosyltransferase: A0O34_03205.
  Xanthine <=> Xanthosine 5'-phosphate. Xanthosine 5'-phosphate + Diphosphate <=> Xanthine + 5-Phospho-alpha-D-ribose 1-diphosphate (R02142, EC 2.4.2.8). Catalysed by hypoxanthine phosphoribosyltransferase: A0O34_03205.
  Xanthosine 5'-phosphate <=> Xanthosine. Xanthosine 5'-phosphate + H2O <=> Xanthosine + Orthophosphate (R02719, EC 3.1.3.5). Catalysed by 5'-nucleotidase: A0O34_04460; 5'/3'-nucleotidase: A0O34_09255.
  Xanthosine <=> Xanthine. Xanthosine + Orthophosphate <=> Xanthine + alpha-D-Ribose 1-phosphate (R02297, EC 2.4.2.1). Catalysed by purine-nucleoside phosphorylase: A0O34_12270; purine-nucleoside phosphorylase: A0O34_04805.
  dGTP <=> dGMP. dGTP + H2O <=> dGMP + Diphosphate (R01855, EC 3.6.1.-). Catalysed by XTP/dITP diphosphohydrolase: A0O34_02195.
  dGTP <=> Deoxyguanosine. dGTP + H2O <=> Deoxyguanosine + Triphosphate (R01856, EC 3.1.5.1). Catalysed by dGTPase: A0O34_17460.
  Deoxyguanosine <=> dGMP. dGMP + H2O <=> Deoxyguanosine + Orthophosphate (R01968, EC 3.1.3.5). Catalysed by 5'-nucleotidase: A0O34_04460; 5'/3'-nucleotidase: A0O34_09255.
  Deoxyguanosine <=> Guanine. Deoxyguanosine + Orthophosphate <=> Guanine + 2-Deoxy-D-ribose 1-phosphate (R01969, EC 2.4.2.1). Catalysed by purine-nucleoside phosphorylase: A0O34_12270; purine-nucleoside phosphorylase: A0O34_04805.
  Dihydrofolate <=> Folate. Dihydrofolate + NAD+ <=> Folate + NADH + H+ (R02235, EC 1.5.1.3). Catalysed by dihydrofolate reductase: A0O34_05560.
  Folate <=> Tetrahydrofolate. Tetrahydrofolate + 2 NAD+ <=> Folate + 2 NADH + 2 H+ (R00937, EC 1.5.1.3). Catalysed by dihydrofolate reductase: A0O34_05560.
  Folinic acid <=> 5,10-Methenyltetrahydrofolate. ATP + Folinic acid + H+ <=> ADP + Orthophosphate + 5,10-Methenyltetrahydrofolate (R02301, EC 6.3.3.2). Catalysed by 5-formyltetrahydrofolate cyclo-ligase: A0O34_06935.
  Tetrahydrofolate <=> 10-Formyltetrahydrofolate. L-Methionyl-tRNA + 10-Formyltetrahydrofolate <=> Tetrahydrofolate + N-Formylmethionyl-tRNA (R03940, EC 2.1.2.9). Catalysed by methionyl-tRNA formyltransferase: A0O34_13060.
  Tetrahydrofolate <=> 5,10-Methenyltetrahydrofolate. 5'-Phosphoribosylglycinamide + 5,10-Methenyltetrahydrofolate + H2O <=> 5'-Phosphoribosyl-N-formylglycinamide + Tetrahydrofolate (R04326, EC 2.1.2.2). Catalysed by phosphoribosylglycinamide formyltransferase 1: A0O34_01265.
  Folate <=> Tetrahydrofolate. Tetrahydrofolate + 2 NADP+ <=> Folate + 2 NADPH + 2 H+ (R00940, EC 1.5.1.3). Catalysed by dihydrofolate reductase: A0O34_05560.
  Dihydrofolate <=> Folate. Dihydrofolate + NADP+ <=> Folate + NADPH + H+ (R02236, EC 1.5.1.3). Catalysed by dihydrofolate reductase: A0O34_05560.
  Thiosulfate <=> Sulfite. Thiosulfate + Cyanide ion <=> Sulfite + Thiocyanate (R01931, EC 2.8.1.1). Catalysed by thiosulfate/3-mercaptopyruvate sulfurtransferase: A0O34_08820; thiosulfate sulfurtransferase: A0O34_02845, A0O34_10050, A0O34_19950.
  Adenosine <=> Adenine. Adenosine + Orthophosphate <=> Adenine + alpha-D-Ribose 1-phosphate (R01561, EC 2.4.2.1). Catalysed by purine-nucleoside phosphorylase: A0O34_12270; purine-nucleoside phosphorylase: A0O34_04805.
  AMP <=> Adenine. AMP + Diphosphate <=> Adenine + 5-Phospho-alpha-D-ribose 1-diphosphate (R00190, EC 2.4.2.7). Catalysed by adenine phosphoribosyltransferase: A0O34_08575.
  dATP <=> dADP. dATP + Pyruvate <=> dADP + Phosphoenolpyruvate (R01138, EC 2.7.1.40). Catalysed by pyruvate kinase: A0O34_11850.
  dADP <=> dAMP. ATP + dAMP <=> ADP + dADP (R01547, EC 2.7.4.3). Catalysed by adenylate kinase: A0O34_03210.
  dAMP <=> Deoxyadenosine. dAMP + H2O <=> Deoxyadenosine + Orthophosphate (R02088, EC 3.1.3.5). Catalysed by 5'-nucleotidase: A0O34_04460; 5'/3'-nucleotidase: A0O34_09255.
  Deoxyadenosine <=> Adenine. Deoxyadenosine + Orthophosphate <=> Adenine + 2-Deoxy-D-ribose 1-phosphate (R02557, EC 2.4.2.1). Catalysed by purine-nucleoside phosphorylase: A0O34_12270; purine-nucleoside phosphorylase: A0O34_04805.
  dAMP <=> Deoxyadenosine. ATP + Deoxyadenosine <=> ADP + dAMP (R02089, EC 2.7.1.76). Catalysed by deoxyadenosine/deoxycytidine kinase: A0O34_16935.
  L-Methionine <=> Methanethiol. L-Methionine + H2O <=> Methanethiol + Ammonia + 2-Oxobutanoate (R00654, EC 4.4.1.11). Catalysed by methionine-gamma-lyase: A0O34_02310.
  L-Methionine <=> L-Methionine S-oxide. L-Methionine + Thioredoxin disulfide + H2O <=> L-Methionine S-oxide + Thioredoxin (R02025, EC 1.8.4.14). Catalysed by L-methionine (R)-S-oxide reductase: A0O34_02790.
  Cob(I)yrinate a,c diamide <=> Adenosyl cobyrinate a,c diamide. Cob(I)yrinate a,c diamide + ATP <=> Adenosyl cobyrinate a,c diamide + Triphosphate (R05220, EC 2.5.1.17). Catalysed by cob(I)alamin adenosyltransferase: A0O34_14215.
  1-(5'-Phosphoribosyl)-5-amino-4-imidazolecarboxamide <=> 5-Amino-4-imidazolecarboxyamide. 1-(5'-Phosphoribosyl)-5-amino-4-imidazolecarboxamide + Diphosphate <=> 5-Amino-4-imidazolecarboxyamide + 5-Phospho-alpha-D-ribose 1-diphosphate (R04378, EC 2.4.2.7). Catalysed by adenine phosphoribosyltransferase: A0O34_08575.
  Hypoxanthine <=> Deoxyinosine. Deoxyinosine + Orthophosphate <=> Hypoxanthine + 2-Deoxy-D-ribose 1-phosphate (R02748, EC 2.4.2.1). Catalysed by purine-nucleoside phosphorylase: A0O34_12270; purine-nucleoside phosphorylase: A0O34_04805.
  IMP <=> Hypoxanthine. IMP + Diphosphate <=> Hypoxanthine + 5-Phospho-alpha-D-ribose 1-diphosphate (R01132, EC 2.4.2.8). Catalysed by hypoxanthine phosphoribosyltransferase: A0O34_03205.
  IMP <=> GMP. IMP + Ammonia + NADP+ <=> GMP + NADPH + H+ (R01134, EC 1.7.1.7). Catalysed by GMP reductase: A0O34_09265.
  Dimethylallyl diphosphate <=> tRNA containing 6-isopentenyladenosine. Dimethylallyl diphosphate + tRNA adenine <=> Diphosphate + tRNA containing 6-isopentenyladenosine (R01122, EC 2.5.1.75). Catalysed by tRNA dimethylallyltransferase: A0O34_12940.
  3-Methyl-2-oxobutanoic acid <=> [Dihydrolipoyllysine-residue (2-methylpropanoyl)transferase] S-(2-methylpropanoyl)dihydrolipoyllysine. 3-Methyl-2-oxobutanoic acid + Enzyme N6-(lipoyl)lysine <=> [Dihydrolipoyllysine-residue (2-methylpropanoyl)transferase] S-(2-methylpropanoyl)dihydrolipoyllysine + CO2 (R01701, EC 1.2.4.4). Catalysed by 2-oxoisovalerate dehydrogenase E1 component: A0O34_02295.
  2-Oxobutanoate <=> 2-(alpha-Hydroxypropyl)thiamine diphosphate. 2-Oxobutanoate + Thiamin diphosphate <=> 2-(alpha-Hydroxypropyl)thiamine diphosphate + CO2 (R10996, EC 1.2.4.4). Catalysed by 2-oxoisovalerate dehydrogenase E1 component: A0O34_02295.
  2-(alpha-Hydroxypropyl)thiamine diphosphate <=> Enzyme N6-(S-propyldihydrolipoyl)lysine. 2-(alpha-Hydroxypropyl)thiamine diphosphate + Enzyme N6-(lipoyl)lysine <=> Enzyme N6-(S-propyldihydrolipoyl)lysine + Thiamin diphosphate (R10997, EC 1.2.4.4). Catalysed by 2-oxoisovalerate dehydrogenase E1 component: A0O34_02295.
  (S)-3-Methyl-2-oxopentanoic acid <=> [Dihydrolipoyllysine-residue (2-methylpropanoyl)transferase] S-(2-methylbutanoyl)dihydrolipoyllysine. (S)-3-Methyl-2-oxopentanoic acid + Enzyme N6-(lipoyl)lysine <=> [Dihydrolipoyllysine-residue (2-methylpropanoyl)transferase] S-(2-methylbutanoyl)dihydrolipoyllysine + CO2 (R04225, EC 1.2.4.4). Catalysed by 2-oxoisovalerate dehydrogenase E1 component: A0O34_02295.
  alpha-D-Glucose <=> D-Fructose (R00878, EC 5.3.1.5). Catalysed by xylose isomerase: A0O34_00235, A0O34_04960.
  D-Fructose <=> D-Fructose 6-phosphate. ATP + D-Fructose <=> ADP + D-Fructose 6-phosphate (R00760, EC 2.7.1.4). Catalysed by fructokinase: A0O34_20280.
  D-Fructose 1-phosphate <=> Glycerone phosphate. D-Fructose 1-phosphate <=> Glycerone phosphate + D-Glyceraldehyde (R02568, EC 4.1.2.13). Catalysed by fructose-bisphosphate aldolase, class II: A0O34_08975.
  alpha-D-Glucose <=> beta-D-Glucose (R01602, EC 5.1.3.3). Catalysed by aldose 1-epimerase: A0O34_00200.
  beta-D-Glucose <=> beta-D-Glucose 6-phosphate. ATP + beta-D-Glucose <=> ADP + beta-D-Glucose 6-phosphate (R01600, EC 2.7.1.2). Catalysed by glucokinase: A0O34_02660; glucokinase: A0O34_09825.
  alpha-D-Glucose <=> Dextrin. Dextrin + H2O <=> D-Glucose + Dextrin (R01791, EC 3.2.1.3). Catalysed by glucan 1,4-alpha-glucosidase: A0O34_01330.
  CTP <=> CMP. CTP + H2O <=> CMP + Diphosphate (R00515, EC 3.6.1.-). Catalysed by nucleoside triphosphate pyrophosphatase: A0O34_09385.
  CMP <=> Cytidine. CMP + H2O <=> Cytidine + Orthophosphate (R00511, EC 3.1.3.5). Catalysed by 5'-nucleotidase: A0O34_04460; 5'/3'-nucleotidase: A0O34_09255.
  Cytidine <=> Uridine. Cytidine + H2O <=> Uridine + Ammonia (R01878, EC 3.5.4.5). Catalysed by cytidine deaminase: A0O34_14615.
  CMP <=> Cytidine. ATP + Cytidine <=> ADP + CMP (R00513, EC 2.7.1.48). Catalysed by uridine kinase: A0O34_00640, A0O34_18650.
  CMP <=> Cytidine. UTP + Cytidine <=> UDP + CMP (R00516). Catalysed by uridine kinase: A0O34_00640, A0O34_18650.
  CMP <=> Cytidine. GTP + Cytidine <=> GDP + CMP (R00517, EC 2.7.1.48). Catalysed by uridine kinase: A0O34_00640, A0O34_18650.
  CMP <=> Cytidine. dATP + Cytidine <=> dADP + CMP (R01548). Catalysed by uridine kinase: A0O34_00640, A0O34_18650.
  CMP <=> Cytidine. dGTP + Cytidine <=> dGDP + CMP (R02091). Catalysed by uridine kinase: A0O34_00640, A0O34_18650.
  CMP <=> Cytidine. dCTP + Cytidine <=> dCDP + CMP (R02371). Catalysed by uridine kinase: A0O34_00640, A0O34_18650.
  CMP <=> Cytidine. dUTP + Cytidine <=> dUDP + CMP (R02372). Catalysed by uridine kinase: A0O34_00640, A0O34_18650.
  CDP <=> CMP. ATP + CMP <=> ADP + CDP (R00512, EC 2.7.4.25). Catalysed by CMP/dCMP kinase: A0O34_19735.
  dUMP <=> dCMP. dCMP + H2O <=> dUMP + Ammonia (R01663, EC 3.5.4.12). Catalysed by dCMP deaminase: A0O34_10720.
  L-Serine <=> Dehydroalanine. L-Serine <=> Dehydroalanine + H2O (R00590, EC 4.3.1.17). Catalysed by L-serine dehydratase: A0O34_02625.
  L-Serine <=> L-Cysteine. L-Serine + Hydrogen sulfide <=> L-Cysteine + H2O (R00891, EC 4.2.1.22). Catalysed by cystathionine beta-synthase: A0O34_14890, A0O34_18980.
  L-Serine <=> 5,10-Methylenetetrahydromethanopterin. L-Serine + 5,6,7,8-Tetrahydromethanopterin <=> 5,10-Methylenetetrahydromethanopterin + Glycine + H2O (R09099, EC 2.1.2.1). Catalysed by glycine hydroxymethyltransferase: glyA.
  N-Acetyl-D-glucosamine <=> N-Acetyl-alpha-D-glucosamine 1-phosphate. N-Acetyl-D-glucosamine + ATP <=> N-Acetyl-alpha-D-glucosamine 1-phosphate + ADP (R08968, EC 2.7.1.162, 2.7.1.-). Catalysed by N-acetylmuramate 1-kinase: A0O34_08005.
  Chitobiose <=> N-Acetyl-D-glucosamine. Chitobiose + H2O <=> 2 N-Acetyl-D-glucosamine (R00022, EC 3.2.1.52). Catalysed by beta-N-acetylhexosaminidase: A0O34_06345; hexosaminidase: A0O34_02015.
  Uroporphyrinogen I <=> Coproporphyrinogen I. Uroporphyrinogen I <=> Coproporphyrinogen I + 4 CO2 (R04972, EC 4.1.1.37). Catalysed by uroporphyrinogen decarboxylase: hemE.
  Protoporphyrin <=> Magnesium protoporphyrin. ATP + Protoporphyrin + Magnesium cation + H2O <=> ADP + Orthophosphate + Magnesium protoporphyrin + 2 H+ (R03877, EC 6.6.1.1). Catalysed by magnesium chelatase subunit I: A0O34_01385.
  Hydroxyproline <=> L-1-Pyrroline-3-hydroxy-5-carboxylate. Hydroxyproline + NAD+ <=> L-1-Pyrroline-3-hydroxy-5-carboxylate + NADH + H+ (R03291, EC 1.5.1.2). Catalysed by pyrroline-5-carboxylate reductase: A0O34_13135.
  Hydroxyproline <=> L-1-Pyrroline-3-hydroxy-5-carboxylate. Hydroxyproline + NADP+ <=> L-1-Pyrroline-3-hydroxy-5-carboxylate + NADPH + H+ (R03293, EC 1.5.1.2). Catalysed by pyrroline-5-carboxylate reductase: A0O34_13135.
  alpha-D-Ribose 1-phosphate <=> D-Ribose 5-phosphate (R01057, EC 5.4.2.2). Catalysed by phosphoglucomutase: A0O34_18885.
  UMP <=> UTP. UTP + H2O <=> UMP + Diphosphate (R00662, EC 3.6.1.-). Catalysed by nucleoside triphosphate pyrophosphatase: A0O34_09385.
  UMP <=> Uridine. UMP + H2O <=> Uridine + Orthophosphate (R00963, EC 3.1.3.5). Catalysed by 5'-nucleotidase: A0O34_04460; 5'/3'-nucleotidase: A0O34_09255.
  UMP <=> Uracil. UMP + Diphosphate <=> Uracil + 5-Phospho-alpha-D-ribose 1-diphosphate (R00966, EC 2.4.2.9). Catalysed by uracil phosphoribosyltransferase: A0O34_13280.
  UMP <=> Uridine. UTP + Uridine <=> UDP + UMP (R00967). Catalysed by uridine kinase: A0O34_00640, A0O34_18650.
  UMP <=> Uridine. GTP + Uridine <=> GDP + UMP (R00968, EC 2.7.1.48). Catalysed by uridine kinase: A0O34_00640, A0O34_18650.
  UMP <=> Uridine. ITP + Uridine <=> IDP + UMP (R00970). Catalysed by uridine kinase: A0O34_00640, A0O34_18650.
  UMP <=> Uridine. dGTP + Uridine <=> dGDP + UMP (R01880). Catalysed by uridine kinase: A0O34_00640, A0O34_18650.
  UMP <=> Uridine. dTTP + Uridine <=> dTDP + UMP (R02097). Catalysed by uridine kinase: A0O34_00640, A0O34_18650.
  UMP <=> Uridine. dCTP + Uridine <=> dCDP + UMP (R02327). Catalysed by uridine kinase: A0O34_00640, A0O34_18650.
  UMP <=> Uridine. dUTP + Uridine <=> dUDP + UMP (R02332). Catalysed by uridine kinase: A0O34_00640, A0O34_18650.
  Thiamin diphosphate <=> Thiamin monophosphate. Thiamin diphosphate + H2O <=> Thiamin monophosphate + Orthophosphate (R00615, EC 3.6.1.-). Catalysed by ribosome biogenesis GTPase / thiamine phosphate phosphatase: A0O34_20685.
  Thiamin diphosphate <=> Thiamin triphosphate. Thiamin diphosphate + ADP <=> Thiamin triphosphate + AMP (R11319, EC 2.7.4.3). Catalysed by adenylate kinase: A0O34_03210.
  1-Phosphatidyl-D-myo-inositol <=> Inositol 1-phosphate. 1-Phosphatidyl-D-myo-inositol + H2O <=> Inositol 1-phosphate + 1,2-Diacyl-sn-glycerol (R03332, EC 3.1.4.3). Catalysed by phospholipase C: A0O34_11135.
  Inositol 1-phosphate <=> myo-Inositol. Inositol 1-phosphate + H2O <=> myo-Inositol + Orthophosphate (R01185, EC 3.1.3.25). Catalysed by myo-inositol-1(or 4)-monophosphatase: A0O34_16755.
  Menaquinone <=> Menaquinol. Menaquinone + H+ + NADH <=> Menaquinol + NAD+ (R02964, EC 1.6.5.2). Catalysed by NAD(P)H dehydrogenase (quinone): A0O34_15875; NAD(P)H dehydrogenase (quinone): A0O34_19990; NAD(P)H dehydrogenase (quinone): A0O34_17705.
  2-Polyprenyl-6-methoxy-1,4-benzoquinone <=> 2-Polyprenyl-3-methyl-6-methoxy-1,4-benzoquinone. 2-Polyprenyl-6-methoxy-1,4-benzoquinone + S-Adenosyl-L-methionine <=> 2-Polyprenyl-3-methyl-6-methoxy-1,4-benzoquinone + S-Adenosyl-L-homocysteine (R08774). Catalysed by demethylmenaquinone methyltransferase / 2-methoxy-6-polyprenyl-1,4-benzoquinol methylase: A0O34_01610.
  Links Ubiquinol and Ubiquinone. 2 Ubiquinol + Oxygen + 4 H+ <=> 2 Ubiquinone + 2 H2O + 4 H+ (R11325, EC 7.1.1.7). Catalysed by cytochrome bd ubiquinol oxidase subunit I: A0O34_01685; cytochrome bd ubiquinol oxidase subunit II: A0O34_01690.
  meso-2,6-Diaminoheptanedioate <=> UDP-N-acetylmuramoyl-L-alanyl-gamma-D-glutamyl-meso-2,6-diaminopimelate. ATP + UDP-N-acetylmuramoyl-L-alanyl-D-glutamate + meso-2,6-Diaminoheptanedioate <=> ADP + Orthophosphate + UDP-N-acetylmuramoyl-L-alanyl-gamma-D-glutamyl-meso-2,6-diaminopimelate (R02788, EC 6.3.2.13). Catalysed by UDP-N-acetylmuramoyl-L-alanyl-D-glutamate--2,6-diaminopimelate ligase: A0O34_09755.
  UDP-N-acetylmuramoyl-L-alanyl-gamma-D-glutamyl-meso-2,6-diaminopimelate <=> UDP-N-acetylmuramoyl-L-alanyl-D-glutamyl-6-carboxy-L-lysyl-D-alanyl-D-alanine. ATP + UDP-N-acetylmuramoyl-L-alanyl-gamma-D-glutamyl-meso-2,6-diaminopimelate + D-Alanyl-D-alanine <=> ADP + Orthophosphate + UDP-N-acetylmuramoyl-L-alanyl-D-glutamyl-6-carboxy-L-lysyl-D-alanyl-D-alanine (R04617, EC 6.3.2.10). Catalysed by Alr-MurF fusion protein: A0O34_09300; UDP-N-acetylmuramoyl-tripeptide--D-alanyl-D-alanine ligase: A0O34_15655.
  UDP-N-acetylmuramoyl-L-alanyl-D-glutamyl-6-carboxy-L-lysyl-D-alanyl-D-alanine <=> Undecaprenyl-diphospho-N-acetylmuramoyl-L-alanyl-D-glutamyl-meso-2,6-diaminopimeloyl-D-alanyl-D-alanine. UDP-N-acetylmuramoyl-L-alanyl-D-glutamyl-6-carboxy-L-lysyl-D-alanyl-D-alanine + di-trans,poly-cis-Undecaprenyl phosphate <=> UMP + Undecaprenyl-diphospho-N-acetylmuramoyl-L-alanyl-D-glutamyl-meso-2,6-diaminopimeloyl-D-alanyl-D-alanine (R05630, EC 2.7.8.13). Catalysed by phospho-N-acetylmuramoyl-pentapeptide-transferase: A0O34_09750.
  Undecaprenyl-diphospho-N-acetylmuramoyl-L-alanyl-D-glutamyl-meso-2,6-diaminopimeloyl-D-alanyl-D-alanine <=> Undecaprenyl-diphospho-N-acetylmuramoyl-(N-acetylglucosamine)-L-alanyl-D-glutamyl-meso-2,6-diaminopimeloyl-D-alanyl-D-alanine. Undecaprenyl-diphospho-N-acetylmuramoyl-L-alanyl-D-glutamyl-meso-2,6-diaminopimeloyl-D-alanyl-D-alanine + UDP-N-acetyl-alpha-D-glucosamine <=> Undecaprenyl-diphospho-N-acetylmuramoyl-(N-acetylglucosamine)-L-alanyl-D-glutamyl-meso-2,6-diaminopimeloyl-D-alanyl-D-alanine + UDP (R05032, EC 2.4.1.227). Catalysed by UDP-N-acetylglucosamine--N-acetylmuramyl-(pentapeptide) pyrophosphoryl-undecaprenol N-acetylglucosamine transferase: A0O34_09735.
  alpha,alpha-Trehalose <=> D-Glucose. alpha,alpha-Trehalose + H2O <=> 2 D-Glucose (R00010, EC 3.2.1.28). Catalysed by alpha,alpha-trehalase: A0O34_12980.
  Cellobiose <=> D-Glucose. Cellobiose + H2O <=> 2 D-Glucose (R00306, EC 3.2.1.21). Catalysed by beta-glucosidase: A0O34_16140, A0O34_16415, A0O34_16975, A0O34_19365, A0O34_19380, A0O34_20435.
  Cellulose <=> Cellodextrin. Cellulose + H2O <=> Cellulose + Cellodextrin (R11307, EC 3.2.1.4). Catalysed by endoglucanase: A0O34_17070.
  Cellodextrin <=> Cellobiose. Cellodextrin + (n-2) H2O <=> (n-2) D-Glucose + Cellobiose (R02887, EC 3.2.1.21). Catalysed by beta-glucosidase: A0O34_16140, A0O34_16415, A0O34_16975, A0O34_19365, A0O34_19380, A0O34_20435.
  Cellodextrin <=> Cellobiose (R11308, EC 3.2.1.4). Catalysed by endoglucanase: A0O34_17070.
  beta-D-Glucoside <=> D-Glucose. beta-D-Glucoside + H2O <=> D-Glucose + ROH (R03527, EC 3.2.1.21). Catalysed by beta-glucosidase: A0O34_16140, A0O34_16415, A0O34_16975, A0O34_19365, A0O34_19380, A0O34_20435.
  D-Glucuronolactone <=> D-Glucarate. D-Glucuronolactone + NAD+ + 2 H2O <=> D-Glucarate + NADH + H+ (R02957, EC 1.2.1.3). Catalysed by aldehyde dehydrogenase (NAD+): A0O34_15685, A0O34_18505.
  O-Succinyl-L-homoserine <=> L-Homocysteine. O-Succinyl-L-homoserine + Hydrogen sulfide <=> L-Homocysteine + Succinate (R01288, EC 2.5.1.-). Catalysed by O-succinylhomoserine sulfhydrylase: A0O34_06445.
  Indole-3-acetaldehyde <=> Indole-3-acetate. Indole-3-acetaldehyde + NAD+ + H2O <=> Indole-3-acetate + NADH + H+ (R02678, EC 1.2.1.3). Catalysed by aldehyde dehydrogenase (NAD+): A0O34_15685, A0O34_18505.
  Phenylacetyl-CoA <=> Phenylacetic acid. Phenylacetyl-CoA + H2O <=> Phenylacetic acid + CoA (R09840, EC 3.1.2.-). Catalysed by acyl-CoA thioesterase: A0O34_06135.
  3-Hydroxyanthranilate <=> Cinnavalininate. 2 3-Hydroxyanthranilate + 4 Oxygen <=> Cinnavalininate + 2 Superoxide + 2 Hydrogen peroxide + 2 H+ (R02670, EC 1.11.1.21, 1.11.1.6). Catalysed by catalase: A0O34_10730, katE (A0O34_20820); catalase-peroxidase: A0O34_13265.
  Nicotinate D-ribonucleotide <=> Nicotinate. Nicotinate D-ribonucleotide + Diphosphate + ADP + Orthophosphate <=> Nicotinate + 5-Phospho-alpha-D-ribose 1-diphosphate + ATP + H2O + H+ (R01724, EC 6.3.4.21). Catalysed by nicotinate phosphoribosyltransferase: A0O34_06890.
  Nicotinate <=> Nicotinamide. Nicotinamide + H2O <=> Nicotinate + Ammonia (R01268, EC 3.5.1.19). Catalysed by nicotinamidase/pyrazinamidase: A0O34_20070.
  Nicotinate D-ribonucleotide <=> Nicotinate D-ribonucleoside. Nicotinate D-ribonucleotide + H2O <=> Nicotinate D-ribonucleoside + Orthophosphate (R03346, EC 3.1.3.5). Catalysed by 5'-nucleotidase: A0O34_04460; 5'/3'-nucleotidase: A0O34_09255.
  Nicotinate D-ribonucleoside <=> Nicotinate. Nicotinate D-ribonucleoside + Orthophosphate <=> Nicotinate + alpha-D-Ribose 1-phosphate + H+ (R02295, EC 2.4.2.1). Catalysed by purine-nucleoside phosphorylase: A0O34_12270; purine-nucleoside phosphorylase: A0O34_04805.
  NAD+ <=> NADP+. ATP + NAD+ <=> ADP + NADP+ (R00104, EC 2.7.1.23). Catalysed by NAD+ kinase: ppnK (A0O34_08970).
  NAD+ <=> Nicotinamide. NAD+ + Histone N6-acetyl-L-lysine + H2O <=> Nicotinamide + Histone-L-lysine + O-Acetyl-ADP-ribose + H+ (R10633, EC 2.3.1.286). Catalysed by NAD-dependent protein deacetylase/lipoamidase: A0O34_09480.
  NAD+ <=> Nicotinamide. NAD+ + Protein N6-acetyl-L-lysine + H2O <=> Nicotinamide + Protein lysine + O-Acetyl-ADP-ribose + H+ (R10634, EC 2.3.1.286). Catalysed by NAD-dependent protein deacetylase/lipoamidase: A0O34_09480.
  dGDP <=> dGTP. dGTP + Pyruvate <=> dGDP + Phosphoenolpyruvate (R01858, EC 2.7.1.40). Catalysed by pyruvate kinase: A0O34_11850.
  dGDP <=> dGMP. ATP + dGMP <=> ADP + dGDP (R02090, EC 2.7.4.8). Catalysed by guanylate kinase: A0O34_12930.
  dCDP <=> dCMP. ATP + dCMP <=> ADP + dCDP (R01665, EC 2.7.4.25). Catalysed by CMP/dCMP kinase: A0O34_19735.
  Links Enzyme N6-(lipoyl)lysine + 4-Methyl-2-oxopentanoate and [Dihydrolipoyllysine-residue (2-methylpropanoyl)transferase] S-(3-methylbutanoyl)dihydrolipoyllysine. 4-Methyl-2-oxopentanoate + Enzyme N6-(lipoyl)lysine <=> [Dihydrolipoyllysine-residue (2-methylpropanoyl)transferase] S-(3-methylbutanoyl)dihydrolipoyllysine + CO2 (R01702, EC 1.2.4.4). Catalysed by 2-oxoisovalerate dehydrogenase E1 component: A0O34_02295.
  L-Alanine <=> Pyruvate. L-Alanine + NAD+ + H2O <=> Pyruvate + Ammonia + NADH + H+ (R00396, EC 1.4.1.1). Catalysed by alanine dehydrogenase: A0O34_02585.
  L-Alanine <=> D-Alanine (R00401, EC 5.1.1.1). Catalysed by Alr-MurF fusion protein: A0O34_09300.
  Formate <=> Oxalate. Oxalate <=> Formate + CO2 (R00522, EC 4.1.1.2). Catalysed by oxalate decarboxylase: A0O34_21050.
